A KEGG organism pathway
Organism: Aeromonas dhakensis (Prokaryotes > Bacteria > other Gammaproteobacteria > Aeromonas) (part 6 of 9)
Genes are placed on KEGG's reference pathway by orthology. The organism may not use every step.

Further reactions:
  3-Hydroxypropionyl-CoA <=> Propenoyl-CoA. 3-Hydroxypropionyl-CoA <=> Propenoyl-CoA + H2O (R03045, EC 4.2.1.17). Catalysed by 3-hydroxyacyl-CoA dehydrogenase / enoyl-CoA hydratase / 3-hydroxybutyryl-CoA epimerase: fadJ; 3-hydroxyacyl-CoA dehydrogenase / enoyl-CoA hydratase / 3-hydroxybutyryl-CoA epimerase / enoyl-CoA isomerase: fadB.
  Propenoyl-CoA <=> Propanoyl-CoA. Propanoyl-CoA + NADP+ <=> Propenoyl-CoA + NADPH + H+ (R00919, EC 1.3.1.-). Catalysed by acrylyl-CoA reductase (NADPH): CK627_04635.
  (S)-Methylmalonyl-CoA <=> (R)-Methylmalonyl-CoA. (R)-Methylmalonyl-CoA <=> (S)-Methylmalonyl-CoA (R02765, EC 5.1.99.1). Catalysed by methylmalonyl-CoA/ethylmalonyl-CoA epimerase: CK627_03180.
  Acetaldehyde <=> Acetyl-CoA. Acetaldehyde + CoA + NAD+ <=> Acetyl-CoA + NADH + H+ (R00228, EC 1.2.1.10). Catalysed by acetaldehyde dehydrogenase / alcohol dehydrogenase: CK627_12985.
  3-Oxo-OPC8-CoA <=> OPC6-CoA. OPC6-CoA + Acetyl-CoA <=> CoA + 3-Oxo-OPC8-CoA (R07891, EC 2.3.1.16). Catalysed by acetyl-CoA acyltransferase: CK627_04440, fadI.
  3-Oxo-OPC6-CoA <=> OPC4-CoA. OPC4-CoA + Acetyl-CoA <=> CoA + 3-Oxo-OPC6-CoA (R07895, EC 2.3.1.16). Catalysed by acetyl-CoA acyltransferase: CK627_04440, fadI.
  3-Oxo-OPC4-CoA <=> (+)-7-Isojasmonic acid CoA. (+)-7-Isojasmonic acid CoA + Acetyl-CoA <=> CoA + 3-Oxo-OPC4-CoA (R07899, EC 2.3.1.16). Catalysed by acetyl-CoA acyltransferase: CK627_04440, fadI.
  Acetoacetyl-CoA <=> (R)-3-Hydroxybutanoyl-CoA. (R)-3-Hydroxybutanoyl-CoA + NADP+ <=> Acetoacetyl-CoA + NADPH + H+ (R01977, EC 1.1.1.36). Catalysed by acetoacetyl-CoA reductase: CK627_16295.
  (2S)-Ethylmalonyl-CoA <=> (2R)-Ethylmalonyl-CoA (R09979, EC 5.1.99.1). Catalysed by methylmalonyl-CoA/ethylmalonyl-CoA epimerase: CK627_03180.
  2-Oxoglutarate <=> L-Glutamate. L-Glutamate + NADP+ + H2O <=> 2-Oxoglutarate + Ammonia + NADPH + H+ (R00248, EC 1.4.1.13). Catalysed by glutamate synthase (NADPH) large chain: CK627_12305; glutamate synthase (NADPH) small chain: CK627_12300.
  5'-Methylthioadenosine <=> 5-Methylthio-D-ribose. 5'-Methylthioadenosine + H2O <=> Adenine + 5-Methylthio-D-ribose (R01401, EC 3.2.2.9). Catalysed by adenosylhomocysteine nucleosidase: CK627_17475, CK627_21445.
  5'-Methylthioadenosine <=> S-Methyl-5-thio-D-ribose 1-phosphate. 5'-Methylthioadenosine + Orthophosphate <=> Adenine + S-Methyl-5-thio-D-ribose 1-phosphate (R01402, EC 2.4.2.28). Catalysed by purine-nucleoside/S-methyl-5'-thioadenosine phosphorylase / adenosine deaminase: CK627_02605.
  4-Methylthio-2-oxobutanoic acid <=> L-Methionine. 4-Methylthio-2-oxobutanoic acid + L-Glutamate <=> L-Methionine + 2-Oxoglutarate (R07396, EC 2.6.1.57). Catalysed by aromatic-amino-acid transaminase: CK627_06935.
  trans-Anhydromevalonate 5-phosphate <=> Isopentenyl phosphate. trans-Anhydromevalonate 5-phosphate <=> Isopentenyl phosphate + CO2 (R12895, EC 4.1.1.126). Catalysed by flavin prenyltransferase: CK627_22185.
  L-Lysine <=> D-Lysine (R00460, EC 5.1.1.10). Catalysed by amino-acid racemase: CK627_22380; amino-acid racemase: alr (CK627_13030).
  L-2-Aminoadipate <=> 2-Oxoadipate. L-2-Aminoadipate + 2-Oxoglutarate <=> 2-Oxoadipate + L-Glutamate (R01939, EC 2.6.1.39). Catalysed by 2-aminoadipate transaminase: CK627_08350.
  (R)-2-Hydroxyglutarate <=> 2-Oxoglutarate (R13036, EC 1.1.-.-). Catalysed by (R)-2-hydroxyglutarate dehydrogenase: CK627_12585.
  2-Phosphoglycolate <=> Glycolate. 2-Phosphoglycolate + H2O <=> Glycolate + Orthophosphate (R01334, EC 3.1.3.18). Catalysed by phosphoglycolate phosphatase: CK627_09810, CK627_14970.
  Glyoxylate + L-Glutamate <=> 2-Oxoglutarate + Glycine. Glycine + 2-Oxoglutarate <=> Glyoxylate + L-Glutamate (R00372, EC 2.6.1.-). Catalysed by 2-aminoadipate transaminase: CK627_08350.
  Glyoxylate <=> Glycine. L-Alanine + Glyoxylate <=> Pyruvate + Glycine (R00369, EC 2.6.1.-). Catalysed by 2-aminoadipate transaminase: CK627_08350.
  Uridine <=> alpha-D-Ribose 1-phosphate. Uridine + Orthophosphate <=> Uracil + alpha-D-Ribose 1-phosphate (R01876, EC 2.4.2.2, 2.4.2.3). Catalysed by uridine phosphorylase: CK627_09925, CK627_18780; purine/pyrimidine-nucleoside phosphorylase: CK627_14475.
  Cob(II)yrinate a,c diamide <=> Adenosyl cobyrinate a,c diamide. 2 ATP + 2 Cob(II)yrinate a,c diamide + [Reduced NADPH---hemoprotein reductase] <=> 2 Triphosphate + 2 Adenosyl cobyrinate a,c diamide + [Oxidized NADPH---hemoprotein reductase] (R12184, EC 2.5.1.17). Catalysed by cob(I)alamin adenosyltransferase: CK627_03200, CK627_16915.
  Adenosyl cobyrinate hexaamide <=> Adenosyl cobinamide. ATP + Adenosyl cobyrinate hexaamide + (R)-1-Aminopropan-2-ol <=> ADP + Orthophosphate + Adenosyl cobinamide (R07302, EC 6.3.1.10). Catalysed by adenosylcobinamide-phosphate synthase: CK627_17480.
  Adenosyl cobyrinate hexaamide <=> Adenosyl cobinamide phosphate. Adenosyl cobyrinate hexaamide + D-1-Aminopropan-2-ol O-phosphate + ATP <=> Adenosyl cobinamide phosphate + ADP + Orthophosphate (R06529, EC 6.3.1.10). Catalysed by adenosylcobinamide-phosphate synthase: CK627_17480.
  5-Carboxy-2-pentenoyl-CoA <=> (3S)-3-Hydroxyadipyl-CoA. 5-Carboxy-2-pentenoyl-CoA + H2O <=> (3S)-3-Hydroxyadipyl-CoA (R06942, EC 4.2.1.17). Catalysed by 3-hydroxyacyl-CoA dehydrogenase / enoyl-CoA hydratase / 3-hydroxybutyryl-CoA epimerase: fadJ; 3-hydroxyacyl-CoA dehydrogenase / enoyl-CoA hydratase / 3-hydroxybutyryl-CoA epimerase / enoyl-CoA isomerase: fadB.
  (3S)-3-Hydroxyadipyl-CoA <=> 3-Oxoadipyl-CoA. (3S)-3-Hydroxyadipyl-CoA + NAD+ <=> 3-Oxoadipyl-CoA + NADH + H+ (R06941, EC 1.1.1.35). Catalysed by 3-hydroxyacyl-CoA dehydrogenase / enoyl-CoA hydratase / 3-hydroxybutyryl-CoA epimerase: fadJ; 3-hydroxyacyl-CoA dehydrogenase / enoyl-CoA hydratase / 3-hydroxybutyryl-CoA epimerase / enoyl-CoA isomerase: fadB.
  3-Oxoadipyl-CoA <=> Succinyl-CoA. Succinyl-CoA + Acetyl-CoA <=> CoA + 3-Oxoadipyl-CoA (R00829, EC 2.3.1.16). Catalysed by acetyl-CoA acyltransferase: CK627_04440, fadI.
  Coproporphyrin III <=> Fe-coproporphyrin III. Fe-coproporphyrin III + 2 H+ <=> Coproporphyrin III + Fe2+ (R11329, EC 4.99.1.9). Catalysed by protoporphyrin/coproporphyrin ferrochelatase: CK627_13570.
  Oxaloacetate <=> L-Aspartate. L-Aspartate + 2-Oxoglutarate <=> Oxaloacetate + L-Glutamate (R00355, EC 2.6.1.1). Catalysed by aspartate aminotransferase: CK627_11890.
  Pyruvate <=> L-Alanine. L-Alanine + 2-Oxoglutarate <=> Pyruvate + L-Glutamate (R00258, EC 2.6.1.2). Catalysed by alanine-synthesizing transaminase: CK627_12930.
  N-Acetyl-L-citrulline <=> L-Citrulline. N-Acetyl-L-citrulline + H2O <=> Acetate + L-Citrulline (R09107, EC 3.5.1.16). Catalysed by acetylornithine deacetylase: CK627_06760.
  Anthraniloyl-CoA <=> 2-Methylquinolin-4-ol. Anthraniloyl-CoA + 2 Malonyl-CoA <=> 2-Methylquinolin-4-ol + 3 CO2 + 3 CoA (R12049, EC 2.3.1.-). Catalysed by acyl carrier protein: CK627_08740, CK627_08745, CK627_15025.
  Indoleglycerol phosphate <=> Indole. Indoleglycerol phosphate <=> Indole + D-Glyceraldehyde 3-phosphate (R02340, EC 4.2.1.20). Catalysed by tryptophan synthase alpha chain: CK627_11180; tryptophan synthase beta chain: trpB.
  Acetate <=> Acetyl-CoA. ATP + Acetate + CoA <=> AMP + Diphosphate + Acetyl-CoA (R00235, EC 6.2.1.1). Catalysed by acetyl-CoA synthetase: acs (CK627_09000).
  CO2 <=> Formate. CO2 + Hydrogen <=> Formate (R12754, EC 1.17.98.5). Catalysed by formate dehydrogenase (hydrogenase) / hydrogen-dependent carbon dioxide reductase: CK627_13530.
  5,10-Methylenetetrahydrofolate <=> 5-Methyltetrahydrofolate. 5-Methyltetrahydrofolate + NAD+ <=> 5,10-Methylenetetrahydrofolate + NADH + H+ (R07168, EC 1.5.1.54). Catalysed by methylenetetrahydrofolate reductase (NADH): metF (CK627_01990).
  Thiamin monophosphate <=> Thiamine. Thiamin monophosphate + H2O <=> Thiamine + Orthophosphate (R02135, EC 3.1.3.1, 3.1.3.100). Catalysed by alkaline phosphatase: CK627_11845, CK627_11850; ribosome biogenesis GTPase / thiamine phosphate phosphatase: CK627_08455.
  UDP-N-acetyl-alpha-D-glucosamine <=> UDP-2-acetamido-4-dehydro-2,6-dideoxyglucose. UDP-N-acetyl-alpha-D-glucosamine <=> UDP-2-acetamido-4-dehydro-2,6-dideoxyglucose + H2O (R10266, EC 4.2.1.135). Catalysed by UDP-N-acetylglucosamine 4,6-dehydratase: CK627_11355.
  5,6-Dihydrouracil <=> 3-Ureidopropionate. 5,6-Dihydrouracil + H2O <=> 3-Ureidopropionate (R02269, EC 3.5.2.2). Catalysed by dihydropyrimidinase: hydA (CK627_14600).
  (R)-5,6-Dihydrothymine <=> (R)-3-Ureidoisobutyrate. (R)-5,6-Dihydrothymine + H2O <=> (R)-3-Ureidoisobutyrate (R03055, EC 3.5.2.2). Catalysed by dihydropyrimidinase: hydA.
  Starch <=> Maltodextrin. Starch + n H2O <=> (n+1) Maltodextrin (R11261, EC 3.2.1.68). Catalysed by isoamylase: glgX (CK627_00065), glgX (CK627_15845).
  L-Threonine <=> 2-Oxobutanoate. L-Threonine <=> 2-Oxobutanoate + Ammonia (R00996, EC 4.3.1.19). Catalysed by threonine dehydratase: ilvA (CK627_03270).
  (Gal)1 (GlcNAc)2 (S)1 <=> (Gal)1 (GlcNAc)1 (S)1. G13074 + H2O <=> G01391 + N-Acetyl-D-glucosamine (R07809, EC 3.2.1.52). Catalysed by hexosaminidase: CK627_10260, CK627_18440.
  (Gal)1 (GlcNAc)2 (S)2 <=> (Gal)1 (GlcNAc)1 (S)1. G13073 + H2O <=> G01391 + N-Acetyl-D-glucosamine 6-sulfate (R07810, EC 3.2.1.52). Catalysed by hexosaminidase: CK627_10260, CK627_18440.
  Ammonia <=> L-Glutamine. ATP + L-Glutamate + Ammonia <=> ADP + Orthophosphate + L-Glutamine (R00253, EC 6.3.1.2). Catalysed by glutamine synthetase: CK627_02955, glnA (CK627_05170).
  (2R)-3-Sulfolactate <=> 3-Sulfopyruvate. (2R)-3-Sulfolactate + NAD+ <=> 3-Sulfopyruvate + NADH + H+ (R07136, EC 1.1.1.37). Catalysed by malate dehydrogenase: CK627_07105.
  3-Oxopropanoate <=> Acetyl-CoA. 3-Oxopropanoate + CoA + NAD+ <=> Acetyl-CoA + CO2 + NADH + H+ (R00705, EC 1.2.1.18, 1.2.1.27). Catalysed by malonate-semialdehyde dehydrogenase (acetylating) / methylmalonate-semialdehyde dehydrogenase: mmsA (CK627_05010), mmsA (CK627_14040).
  3-Oxopropanoate <=> Acetyl-CoA. 3-Oxopropanoate + CoA + NADP+ <=> Acetyl-CoA + CO2 + NADPH + H+ (R00706, EC 1.2.1.18). Catalysed by malonate-semialdehyde dehydrogenase (acetylating) / methylmalonate-semialdehyde dehydrogenase: mmsA.
  O-Phospho-L-homoserine <=> L-Threonine. O-Phospho-L-homoserine + H2O <=> L-Threonine + Orthophosphate (R01466, EC 4.2.3.1). Catalysed by threonine synthase: CK627_07740, CK627_10700.
  Reduced FMN <=> FMN. Reduced FMN + NAD+ <=> FMN + NADH + H+ (R05705, EC 1.5.1.41). Catalysed by NAD(P)H-flavin reductase: CK627_04255.
  Ascorbate <=> L-Ascorbate 6-phosphate. Protein N(pi)-phospho-L-histidine + Ascorbate <=> Protein histidine + L-Ascorbate 6-phosphate (R07671, EC 2.7.1.194). Catalysed by ascorbate PTS system EIIA or EIIAB component: cmtB (CK627_04625); ascorbate PTS system EIIB component: CK627_04620; ascorbate PTS system EIIC component: CK627_04615.
  (GalNAc)2 (GlcA)1 (S)1 <=> DWA-2. G13043 + H2O <=> DWA-2 + N-Acetylgalactosamine (R07824, EC 3.2.1.35). Catalysed by hyaluronoglucosaminidase: CK627_18730.
  1-Dephospho-KDO2-lipid A <=> 1-PEtN-KDO2-lipid A. Phosphatidylethanolamine + 1-Dephospho-KDO2-lipid A <=> Diacylglycerol + 1-PEtN-KDO2-lipid A (R12202, EC 2.7.8.43). Catalysed by lipid A ethanolaminephosphotransferase: CK627_12485, CK627_18465.
  (Z)-3-Ureidoacrylate peracid <=> (Z)-3-Peroxyaminoacrylate. (Z)-3-Ureidoacrylate peracid + H2O <=> (Z)-3-Peroxyaminoacrylate + Carbamate (R09947, EC 3.5.1.110). Catalysed by ureidoacrylate peracid hydrolase: CK627_09530.
  L-Serine <=> Pyruvate. L-Serine <=> Pyruvate + Ammonia (R00220, EC 4.3.1.17, 4.3.1.19). Catalysed by L-serine dehydratase: CK627_14460, CK627_14470; threonine dehydratase: ilvA.
  8-Amino-7-(carboxyamino)nonanoate <=> Dethiobiotin. 8-Amino-7-(carboxyamino)nonanoate + ATP <=> Dethiobiotin + ADP + Orthophosphate (R12934, EC 6.3.3.3). Catalysed by dethiobiotin synthetase: bioD.
  UDP-N-acetyl-alpha-D-glucosamine <=> UDP-N-acetyl-2-amino-2-deoxy-D-glucuronate. UDP-N-acetyl-alpha-D-glucosamine + 2 NAD+ + H2O <=> UDP-N-acetyl-2-amino-2-deoxy-D-glucuronate + 2 NADH + 2 H+ (R00421, EC 1.1.1.136). Catalysed by UDP-N-acetyl-D-glucosamine dehydrogenase: CK627_03095.
  1D-myo-Inositol 3-phosphate <=> myo-Inositol. 1D-myo-Inositol 3-phosphate + H2O <=> myo-Inositol + Orthophosphate (R01187, EC 3.1.3.25). Catalysed by myo-inositol-1(or 4)-monophosphatase: CK627_17455.
  gamma-L-Glutamylputrescine <=> gamma-Glutamyl-gamma-aminobutyraldehyde. gamma-L-Glutamylputrescine + H2O + Oxygen <=> gamma-Glutamyl-gamma-aminobutyraldehyde + Ammonia + Hydrogen peroxide (R07415, EC 1.4.3.-). Catalysed by gamma-glutamylputrescine oxidase: CK627_07825, CK627_10805.
  (S)-Malate <=> Pyruvate + CO2. (S)-Malate + NADP+ <=> Pyruvate + CO2 + NADPH + H+ (R00216, EC 1.1.1.40). Catalysed by malate dehydrogenase (oxaloacetate-decarboxylating)(NADP+): CK627_03230.
  2-Oxo-2,3-dihydrofuran-5-acetate <=> 3-Oxoadipate. 2-Oxo-2,3-dihydrofuran-5-acetate + H2O <=> 3-Oxoadipate (R02991, EC 3.1.1.24). Catalysed by 3-oxoadipate enol-lactonase: CK627_18090.
  sn-Glycerol 3-phosphate <=> 1-Acyl-sn-glycerol 3-phosphate. sn-Glycerol 3-phosphate + Acyl-CoA <=> 1-Acyl-sn-glycerol 3-phosphate + CoA (R00851, EC 2.3.1.15). Catalysed by glycerol-3-phosphate O-acyltransferase: CK627_04670.
  1-Acyl-sn-glycerol 3-phosphate <=> Phosphatidate. Phosphatidate + CoA <=> 1-Acyl-sn-glycerol 3-phosphate + Acyl-CoA (R02241, EC 2.3.1.51). Catalysed by 1-acyl-sn-glycerol-3-phosphate acyltransferase: CK627_00920.
  1,2-Diacyl-sn-glycerol <=> Triacylglycerol. Triacylglycerol + CoA <=> 1,2-Diacyl-sn-glycerol + Acyl-CoA (R02251, EC 2.3.1.20). Catalysed by wax synthase / diacylglycerol O-acyltransferase: CK627_15115.
  (S)-1-Pyrroline-5-carboxylate <=> L-Proline. L-Proline + NAD+ <=> (S)-1-Pyrroline-5-carboxylate + NADH + H+ (R01248, EC 1.5.1.2). Catalysed by pyrroline-5-carboxylate reductase: CK627_00305.
  3-(Methylthio)propanoate <=> 3-(Methylthio)propanoyl-CoA. ATP + 3-(Methylthio)propanoate + CoA <=> AMP + Diphosphate + 3-(Methylthio)propanoyl-CoA (R10820, EC 6.2.1.44). Catalysed by 3-(methylthio)propionyl---CoA ligase: CK627_14700.
  Prephenate <=> 3-(4-Hydroxyphenyl)pyruvate. Prephenate + NAD+ <=> 3-(4-Hydroxyphenyl)pyruvate + CO2 + NADH + H+ (R01728, EC 1.3.1.12). Catalysed by chorismate mutase / prephenate dehydrogenase: tyrA.
  Prephenate <=> L-Arogenate. Oxaloacetate + L-Arogenate <=> L-Aspartate + Prephenate (R01731, EC 2.6.1.57). Catalysed by aromatic-amino-acid transaminase: CK627_06935.
  L-Ornithine <=> D-Ornithine (R00672, EC 5.1.1.10). Catalysed by amino-acid racemase: CK627_22380; amino-acid racemase: alr.
  L-Arogenate <=> L-Phenylalanine. L-Arogenate <=> L-Phenylalanine + H2O + CO2 (R00691, EC 4.2.1.51). Catalysed by chorismate mutase / prephenate dehydratase: CK627_20695.
  N-Acetyl-D-glucosamine <=> N-Acetyl-D-glucosamine 6-phosphate. ATP + N-Acetyl-D-glucosamine <=> ADP + N-Acetyl-D-glucosamine 6-phosphate (R01201, EC 2.7.1.59). Catalysed by N-acetylglucosamine kinase: CK627_19880.
  L-Ornithine <=> Putrescine. L-Ornithine <=> Putrescine + CO2 (R00670, EC 4.1.1.17). Catalysed by ornithine decarboxylase: CK627_19800.
  UDP-glucuronate <=> UDP-D-galacturonate (R01385, EC 5.1.3.6). Catalysed by UDP-glucuronate 4-epimerase: CK627_21430.
  Hexadecanoic acid <=> Palmitoyl-CoA. ATP + Hexadecanoic acid + CoA <=> AMP + Palmitoyl-CoA + Diphosphate (R01280, EC 6.2.1.3). Catalysed by long-chain-fatty-acid---CoA ligase: CK627_07485, CK627_14795, CK627_16545.
  Ubiquinone + NADH + H+ => Ubiquinol + NAD+. Ubiquinone + NADH + H+ + 4 H+ <=> Ubiquinol + NAD+ + 4 H+ (R11945, EC 7.1.1.2). Catalysed by NADH-quinone oxidoreductase subunit A: CK627_17105; NADH-quinone oxidoreductase subunit B: CK627_17110; NADH-quinone oxidoreductase subunit E: CK627_17120; NADH-quinone oxidoreductase subunit F: CK627_17125; NADH-quinone oxidoreductase subunit G: CK627_17130; NADH-quinone oxidoreductase subunit H: CK627_17135; NADH-quinone oxidoreductase subunit I: CK627_17140; NADH-quinone oxidoreductase subunit J: CK627_17145; NADH-quinone oxidoreductase subunit K: CK627_17150; NADH-quinone oxidoreductase subunit L: CK627_17155; NADH-quinone oxidoreductase subunit M: CK627_17160; NADH-quinone oxidoreductase subunit N: CK627_17165; NADH-quinone oxidoreductase subunit C/D: CK627_17115.
  D-Ribose 5-phosphate <=> 5-Phospho-alpha-D-ribose 1-diphosphate. ATP + D-Ribose 5-phosphate <=> AMP + 5-Phospho-alpha-D-ribose 1-diphosphate (R01049, EC 2.7.6.1). Catalysed by ribose-phosphate pyrophosphokinase: CK627_09995.
  Hydrogen sulfide <=> Sulfur. Hydrogen sulfide + 2 Ferricytochrome c <=> Sulfur + 2 Ferrocytochrome c + 2 H+ (R09499, EC 1.8.2.3). Catalysed by cytochrome subunit of sulfide dehydrogenase: CK627_11995.
  2-Oxoadipate <=> Glutaryl-CoA. 2-Oxoadipate + CoA + NAD+ <=> Glutaryl-CoA + CO2 + NADH + H+ (R01933, EC 1.2.1.-). Catalysed by dihydrolipoyl dehydrogenase: lpdA; 2-oxoglutarate dehydrogenase E2 component (dihydrolipoamide succinyltransferase): CK627_16405.
  Cadaverine <=> N-Hydroxycadaverine. Cadaverine + FADH2 + Oxygen <=> N-Hydroxycadaverine + FAD + H2O (R13598, EC 1.14.13.-). Catalysed by putrescine/cadaverine/1,3-diaminopropane N-hydroxylase: basC (CK627_03410).
  Malonyl-[acyl-carrier protein] + Hexadecanoyl-[acp] <=> 3-Oxostearoyl-[acp]. Hexadecanoyl-[acp] + Malonyl-[acyl-carrier protein] <=> 3-Oxostearoyl-[acp] + Acyl-carrier protein + CO2 (R07762, EC 2.3.1.179, 2.3.1.41). Catalysed by 3-oxoacyl-[acyl-carrier-protein] synthase I: CK627_08795, CK627_16450; 3-oxoacyl-[acyl-carrier-protein] synthase II: CK627_08810, fabF.
  3-Oxostearoyl-[acp] <=> (3R)-3-Hydroxyoctadecanoyl-[acyl-carrier protein]. 3-Oxostearoyl-[acp] + NADPH + H+ <=> (3R)-3-Hydroxyoctadecanoyl-[acyl-carrier protein] + NADP+ (R07763, EC 1.1.1.100). Catalysed by 3-oxoacyl-[acyl-carrier protein] reductase: CK627_03130, CK627_08805, fabG.
  (3R)-3-Hydroxyoctadecanoyl-[acyl-carrier protein] <=> (2E)-Octadecenoyl-[acp]. (3R)-3-Hydroxyoctadecanoyl-[acyl-carrier protein] <=> (2E)-Octadecenoyl-[acp] + H2O (R07764, EC 2.3.1.-, 4.2.1.-). Catalysed by 3-hydroxyacyl-[acyl-carrier-protein] dehydratase: fabZ.
  Octanoic acid <=> [Lipoyl-carrier protein E2]-N6-octanoyl-L-lysine. ATP + Octanoic acid + Lipoyl-carrier protein E2 <=> [Lipoyl-carrier protein E2]-N6-octanoyl-L-lysine + AMP + Diphosphate (R12429, EC 6.3.1.20). Catalysed by lipoate---protein ligase: lplA (CK627_10955).
  Retinol <=> Retinal. Retinol + NAD+ <=> Retinal + NADH + H+ (R02124, EC 1.1.1.1). Catalysed by S-(hydroxymethyl)glutathione dehydrogenase / alcohol dehydrogenase: CK627_04835.
  CoA <=> Acyl-carrier protein. CoA + Apo-[acyl-carrier protein] <=> Adenosine 3',5'-bisphosphate + Acyl-carrier protein (R01625, EC 2.7.8.7, 2.7.8.-). Catalysed by enterobactin synthetase component D / holo-[acyl-carrier protein] synthase: CK627_13655; 4'-phosphopantetheinyl transferase: CK627_19580.
  Acyl-carrier protein <=> Pantetheine 4'-phosphate. Acyl-carrier protein + H2O <=> Pantetheine 4'-phosphate + Apo-[acyl-carrier protein] (R01623, EC 3.1.4.14). Catalysed by acyl carrier protein phosphodiesterase: CK627_17610.
  Pantetheine 4'-phosphate <=> Dephospho-CoA. Dephospho-CoA + H2O <=> Pantetheine 4'-phosphate + AMP (R03036, EC 3.6.1.9). Catalysed by nucleoside triphosphate diphosphatase: CK627_08030.
  Acetoacetyl-CoA <=> Acetoacetate. ATP + Acetoacetate + CoA <=> AMP + Diphosphate + Acetoacetyl-CoA (R01357, EC 6.2.1.16). Catalysed by acetoacetyl-CoA synthetase: CK627_04450.
  (S)-3-Hydroxybutanoyl-CoA <=> (R)-3-Hydroxybutanoyl-CoA (R03276, EC 5.1.2.3). Catalysed by 3-hydroxyacyl-CoA dehydrogenase / enoyl-CoA hydratase / 3-hydroxybutyryl-CoA epimerase: fadJ; 3-hydroxyacyl-CoA dehydrogenase / enoyl-CoA hydratase / 3-hydroxybutyryl-CoA epimerase / enoyl-CoA isomerase: fadB.
  (R)-3-Hydroxybutanoyl-CoA <=> Poly-beta-hydroxybutyrate. n (R)-3-Hydroxybutanoyl-CoA <=> Poly-beta-hydroxybutyrate + n CoA (R04254, EC 2.3.1.304). Catalysed by poly[(R)-3-hydroxyalkanoate] polymerase subunit PhaC: CK627_15970.
  Crotonoyl-CoA <=> Butanoyl-CoA. Butanoyl-CoA + NAD+ <=> Crotonoyl-CoA + NADH + H+ (R01171, EC 1.3.1.44). Catalysed by enoyl-[acyl-carrier protein] reductase / trans-2-enoyl-CoA reductase (NAD+): CK627_03645, CK627_12915.
  3-Oxopropanoate <=> beta-Alanine. L-Alanine + 3-Oxopropanoate <=> Pyruvate + beta-Alanine (R00907, EC 2.6.1.18). Catalysed by beta-alanine--pyruvate transaminase: CK627_05005.
  3-Oxopropanoate <=> beta-Alanine. beta-Alanine + 2-Oxoglutarate <=> 3-Oxopropanoate + L-Glutamate (R00908, EC 2.6.1.19). Catalysed by 4-aminobutyrate aminotransferase / (S)-3-amino-2-methylpropionate transaminase / 5-aminovalerate transaminase: gabT.
  Propanoyl-CoA <=> Propanoyl phosphate. Propanoyl-CoA + Orthophosphate <=> Propanoyl phosphate + CoA (R00921, EC 2.3.1.8). Catalysed by phosphate acetyltransferase: CK627_21765.
  Propanoyl-CoA <=> 2-Methylacetoacetyl-CoA. Propanoyl-CoA + Acetyl-CoA <=> CoA + 2-Methylacetoacetyl-CoA (R00927, EC 2.3.1.16). Catalysed by acetyl-CoA acyltransferase: CK627_04440, fadI.
  Propanoyl-CoA <=> Enzyme N6-(S-propyldihydrolipoyl)lysine. Propanoyl-CoA + Enzyme N6-(dihydrolipoyl)lysine <=> CoA + Enzyme N6-(S-propyldihydrolipoyl)lysine (R10998, EC 2.3.1.168). Catalysed by 2-oxoisovalerate dehydrogenase E2 component (dihydrolipoyl transacylase): CK627_11475.
  Fumarate <=> L-Aspartate. L-Aspartate <=> Fumarate + Ammonia (R00490, EC 4.3.1.1). Catalysed by aspartate ammonia-lyase: aspA (CK627_08275).
  L-Glutamate <=> L-Glutamine. L-Glutamine + H2O <=> L-Glutamate + Ammonia (R00256, EC 3.5.1.2, 6.3.5.5). Catalysed by glutaminase: CK627_08370; carbamoyl-phosphate synthase large subunit: carB; carbamoyl-phosphate synthase small subunit: CK627_12185.
  L-Glutamate <=> D-Glutamate (R00260, EC 5.1.1.3). Catalysed by glutamate racemase: CK627_03570.
  2-Oxoglutarate <=> L-Glutamate. 2 L-Glutamate + NADP+ <=> L-Glutamine + 2-Oxoglutarate + NADPH + H+ (R00114, EC 1.4.1.13). Catalysed by glutamate synthase (NADPH) large chain: CK627_12305; glutamate synthase (NADPH) small chain: CK627_12300.
  L-Glutamate <=> (S)-1-Pyrroline-5-carboxylate. (S)-1-Pyrroline-5-carboxylate + NAD+ + 2 H2O <=> L-Glutamate + NADH + H+ (R00707, EC 1.2.1.88). Catalysed by RHH-type transcriptional regulator, proline utilization regulon repressor / proline dehydrogenase / delta 1-pyrroline-5-carboxylate dehydrogenase: CK627_07790.
  2-Oxoglutarate <=> L-Glutamate. L-Glutamate + NAD+ + H2O <=> 2-Oxoglutarate + Ammonia + NADH + H+ (R00243, EC 1.4.1.2). Catalysed by glutamate dehydrogenase: CK627_15315.
  (4R)-4-Hydroxy-2-oxoglutarate <=> L-erythro-4-Hydroxyglutamate. L-erythro-4-Hydroxyglutamate + 2-Oxoglutarate <=> (4R)-4-Hydroxy-2-oxoglutarate + L-Glutamate (R05052, EC 2.6.1.1). Catalysed by aspartate aminotransferase: CK627_11890.
  L-erythro-4-Hydroxyglutamate <=> L-1-Pyrroline-3-hydroxy-5-carboxylate. L-1-Pyrroline-3-hydroxy-5-carboxylate + NAD+ + 2 H2O <=> L-erythro-4-Hydroxyglutamate + NADH + H+ (R04444, EC 1.2.1.88). Catalysed by RHH-type transcriptional regulator, proline utilization regulon repressor / proline dehydrogenase / delta 1-pyrroline-5-carboxylate dehydrogenase: CK627_07790.
  L-erythro-4-Hydroxyglutamate <=> L-1-Pyrroline-3-hydroxy-5-carboxylate. L-1-Pyrroline-3-hydroxy-5-carboxylate + NADP+ + 2 H2O <=> L-erythro-4-Hydroxyglutamate + NADPH + H+ (R04445, EC 1.2.1.88). Catalysed by RHH-type transcriptional regulator, proline utilization regulon repressor / proline dehydrogenase / delta 1-pyrroline-5-carboxylate dehydrogenase: CK627_07790.
  L-erythro-4-Hydroxyglutamate <=> L-4-Hydroxyglutamate semialdehyde. L-erythro-4-Hydroxyglutamate + NADH + H+ <=> L-4-Hydroxyglutamate semialdehyde + NAD+ + H2O (R05051, EC 1.2.1.88). Catalysed by RHH-type transcriptional regulator, proline utilization regulon repressor / proline dehydrogenase / delta 1-pyrroline-5-carboxylate dehydrogenase: CK627_07790.
  Pyridoxine <=> Pyridoxine phosphate. ATP + Pyridoxine <=> ADP + Pyridoxine phosphate (R01909, EC 2.7.1.35). Catalysed by pyridoxine kinase: CK627_15950, CK627_20170.
  Pyridoxine <=> Pyridoxine phosphate. Pyridoxine + Orthophosphate <=> Pyridoxine phosphate + H2O (R01911, EC 3.1.3.74). Catalysed by sugar-phosphatase / pyridoxal phosphatase: CK627_03735.
  Glycine <=> L-2-Amino-3-oxobutanoic acid. Acetyl-CoA + Glycine <=> CoA + L-2-Amino-3-oxobutanoic acid (R00371, EC 2.3.1.29). Catalysed by glycine C-acetyltransferase: CK627_03500.
  L-Threonine <=> L-2-Amino-3-oxobutanoic acid. L-Threonine + NAD+ <=> L-2-Amino-3-oxobutanoic acid + NADH + H+ (R01465, EC 1.1.1.103). Catalysed by threonine 3-dehydrogenase: CK627_03505.
  Ammonia <=> Hydroxylamine. Ammonia + NAD+ + H2O <=> Hydroxylamine + NADH + H+ (R00143, EC 1.7.99.1). Catalysed by hydroxylamine reductase: CK627_20600.
  Ammonia <=> Carbamoyl phosphate. ATP + Ammonia + HCO3- <=> ADP + Carbamoyl phosphate + H2O (R00150, EC 2.7.2.2). Catalysed by carbamate kinase: arcC (CK627_02715), arcC (CK627_14605).
  Acetate <=> Acetyl adenylate. ATP + Acetate <=> Diphosphate + Acetyl adenylate (R00316, EC 6.2.1.1). Catalysed by acetyl-CoA synthetase: acs.
  Acetyl adenylate <=> Acetyl-CoA. Acetyl adenylate + CoA <=> AMP + Acetyl-CoA (R00236, EC 6.2.1.1). Catalysed by acetyl-CoA synthetase: acs.
  Acetaldehyde <=> Acetate. Acetaldehyde + NADP+ + H2O <=> Acetate + NADPH + H+ (R00711, EC 1.2.1.-). Catalysed by aldehyde dehydrogenase: CK627_19930.
  Acetaldehyde <=> Phosphonoacetaldehyde. Phosphonoacetaldehyde + H2O <=> Acetaldehyde + Orthophosphate (R00747, EC 3.11.1.1). Catalysed by phosphonoacetaldehyde hydrolase: CK627_16350.
  (R)-Lactate <=> Methylglyoxal. (R)-Lactate <=> Methylglyoxal + H2O (R09796, EC 4.2.1.130). Catalysed by D-lactate dehydratase / protein deglycase: CK627_10160.
  Acetyl phosphate <=> Acetate. Acetyl phosphate + H2O <=> Acetate + Orthophosphate (R00317, EC 3.6.1.7). Catalysed by acylphosphatase: CK627_14925.
  Pyruvate <=> Acetyl-CoA. Acetyl-CoA + Formate <=> CoA + Pyruvate (R00212, EC 2.3.1.54). Catalysed by formate C-acetyltransferase: pflB (CK627_16345).
  Pyruvate <=> (R)-Lactate. (R)-Lactate + Acceptor <=> Pyruvate + Reduced acceptor (R00297, EC 1.1.99.6). Catalysed by D-lactate dehydrogenase: CK627_13260.
  Pyruvate <=> (R)-Lactate. (R)-Lactate + NAD+ <=> Pyruvate + NADH + H+ (R00704, EC 1.1.1.28). Catalysed by D-lactate dehydrogenase: CK627_02980.
  Pyruvate <=> L-Cysteine. L-Cysteine + H2O <=> Hydrogen sulfide + Pyruvate + Ammonia (R00782, EC 4.4.1.13). Catalysed by cysteine-S-conjugate beta-lyase: CK627_10210, CK627_19005.
  L-Cystine <=> Thiocysteine. L-Cystine + H2O <=> Pyruvate + Ammonia + Thiocysteine (R02408, EC 4.4.1.13). Catalysed by cysteine-S-conjugate beta-lyase: CK627_10210, CK627_19005.
  L-Cysteate <=> 3-Sulfopyruvate. L-Cysteate + 2-Oxoglutarate <=> 3-Sulfopyruvate + L-Glutamate (R02433, EC 2.6.1.1). Catalysed by aspartate aminotransferase: CK627_11890.
  D-Alanine <=> D-Alanyl-D-alanine. ATP + 2 D-Alanine <=> ADP + Orthophosphate + D-Alanyl-D-alanine (R01150, EC 6.3.2.4). Catalysed by D-alanine-D-alanine ligase: CK627_15890.
  L-Cysteine <=> D-Cysteine (R00903, EC 5.1.1.10). Catalysed by amino-acid racemase: CK627_22380; amino-acid racemase: alr.
  3-Sulfinylpyruvate <=> 3-Sulfino-L-alanine. 3-Sulfino-L-alanine + 2-Oxoglutarate <=> 3-Sulfinylpyruvate + L-Glutamate (R02619, EC 2.6.1.1). Catalysed by aspartate aminotransferase: CK627_11890.
  L-Cysteine + [Enzyme]-cysteine <=> [Enzyme]-S-sulfanylcysteine. [Enzyme]-cysteine + L-Cysteine <=> [Enzyme]-S-sulfanylcysteine + L-Alanine (R07460, EC 2.8.1.7). Catalysed by cysteine desulfurase: CK627_17285.
  3-Sulfino-L-alanine <=> Hypotaurine. 3-Sulfino-L-alanine <=> Hypotaurine + CO2 (R02466, EC 4.1.1.15). Catalysed by glutamate decarboxylase: CK627_21915.
  Taurine <=> L-Cysteate. L-Cysteate <=> Taurine + CO2 (R01682, EC 4.1.1.15). Catalysed by glutamate decarboxylase: CK627_21915.
  Mercaptopyruvate <=> L-Cysteine. L-Cysteine + 2-Oxoglutarate <=> Mercaptopyruvate + Glutamate (R00896, EC 2.6.1.1). Catalysed by aspartate aminotransferase: CK627_11890.
  Methylglyoxal <=> Hydroxyacetone. Methylglyoxal + NADPH + H+ <=> Hydroxyacetone + NADP+ (R02528, EC 1.1.1.-). Catalysed by NADP-dependent alcohol dehydrogenase: CK627_02650, CK627_06320.
  Phosphoenolpyruvate <=> Pyruvate. Nucleoside triphosphate + Pyruvate <=> NDP + Phosphoenolpyruvate (R02320, EC 2.7.1.40). Catalysed by pyruvate kinase: CK627_10520, pyk.

The pathway described above: Metabolic pathways - Aeromonas dhakensis
KEGG pathway adh01100
